Starch and sucrose metabolism in an organism or community that the file does not name
Subsystem of Model Exported from COBRA Toolbox (emilpaulitz/PCM), a genome-scale metabolic model of an organism or community that the file does not name. It holds 51 reactions and 24 genes.

reaction | equation | compartment | EC | gene rule | PMID
trehalose-6-phosphate phosphohydrolase | H2O, water + alpha,alpha'-Trehalose 6-phosphate + 0.447799 prot_standard → Orthophosphate + 2 H+, proton + alpha,alpha-Trehalose | chloroplast | 3.1.3.12 | - | -
G1P adenylyltransferase | Adenosine 5-triphosphate + H+, proton + Glucose 1-phosphate + 0.208805 prot_G00254 + 0.227572 prot_G00623 → Diphosphate, Pyrophosphate + ADP-Glucose | chloroplast | 2.7.7.27 | ATTsu_0_1G14480 and ATTsu_0_2G21470 | -
UDPG pyrophosphorylase (reversible) | Diphosphate, Pyrophosphate + UDP-Glucose + 0.0364965 prot_G00890 → Uridine triphosphate + H+, proton + Glucose 1-phosphate | chloroplast | 2.7.7.9 | ATTsu_0_3G51610 | -
UDPG pyrophosphorylase | Uridine triphosphate + H+, proton + Glucose 1-phosphate + 0.0364965 prot_G00890 → Diphosphate, Pyrophosphate + UDP-Glucose | chloroplast | 2.7.7.9 | ATTsu_0_3G51610 | -
UDP-glucose:glycogen 4-alpha-D-glucosyltransferase | UDP-Glucose + 1.20911 prot_G00172 + Starch, X+1 glucose units → Uridine diphosphate + H+, proton + Starch, X+2 glucose units | chloroplast | 2.4.1.242 | ATTsu_0_1G39400 | -
UDP-glucose:D-fructose 2-alpha-D-glucosyltransferase (reversible) | Uridine diphosphate + H+, proton + Sucrose + 0.647426 prot_Q00917 → UDP-Glucose + D-Fructose | chloroplast | 2.4.1.13 | At5g49190 | -
UDP-glucose:glycogen 4-alpha-D-glucosyltransferase | UDP-Glucose + 1.20911 prot_G00172 + Starch, X+2 glucose units → Uridine diphosphate + H+, proton + Starch, X+3 glucose units | chloroplast | 2.4.1.242 | ATTsu_0_1G39400 | -
G1P adenylyltransferase | Adenosine 5-triphosphate + H+, proton + Glucose 1-phosphate + 0.208805 prot_G00254 + 0.225373 prot_G01545 → Diphosphate, Pyrophosphate + ADP-Glucose | chloroplast | 2.7.7.27 | ATTsu_0_1G14480 and ATTsu_0_5G26920 | -
ADP-glucose glucose-1-phosphohydrolase | H2O, water + ADP-Glucose + 1.50063 prot_Q9SZ63 → Adenosine 5-monophosphate + 2 H+, proton + Glucose 1-phosphate | chloroplast | 3.6.1.21 | At4g11980 | -
G1P adenylyltransferase | Adenosine 5-triphosphate + H+, proton + Glucose 1-phosphate + 0.227572 prot_G00623 + 0.220574 prot_G01524 → Diphosphate, Pyrophosphate + ADP-Glucose | chloroplast | 2.7.7.27 | ATTsu_0_2G21470 and ATTsu_0_5G47500 | -
starch synthase | H2O, water + ADP-Glucose + 0.0611186 prot_G00670 → Adenosine 5-diphosphate + H+, proton + Starch, X+1 glucose units | chloroplast | 2.4.1.21 | ATTsu_0_3G10200 | -
G1P adenylyltransferase | Adenosine 5-triphosphate + H+, proton + Glucose 1-phosphate + 0.220574 prot_G01524 + 0.225373 prot_G01545 → Diphosphate, Pyrophosphate + ADP-Glucose | chloroplast | 2.7.7.27 | ATTsu_0_5G26920 and ATTsu_0_5G47500 | -
starch synthase | H2O, water + ADP-Glucose + 0.0825 prot_G00996 → Adenosine 5-diphosphate + H+, proton + Starch, X+1 glucose units | chloroplast | 2.4.1.21 | ATTsu_0_4G25780 | -
G1P adenylyltransferase | Adenosine 5-triphosphate + H+, proton + Glucose 1-phosphate + 0.208805 prot_G00254 + 0.268301 prot_P55230 → Diphosphate, Pyrophosphate + ADP-Glucose | chloroplast | 2.7.7.27 | ATTsu_0_1G14480 and At1g27680 | -
starch synthase | H2O, water + ADP-Glucose + 0.0503061 prot_G01469 → Adenosine 5-diphosphate + H+, proton + Starch, X+1 glucose units | chloroplast | 2.4.1.21 | ATTsu_0_5G31140 | -
G1P adenylyltransferase | Adenosine 5-triphosphate + H+, proton + Glucose 1-phosphate + 0.220574 prot_G01524 + 0.268301 prot_P55230 → Diphosphate, Pyrophosphate + ADP-Glucose | chloroplast | 2.7.7.27 | ATTsu_0_5G47500 and At1g27680 | -
starch synthase | ADP-Glucose + 0.0611186 prot_G00670 + Starch, X+1 glucose units → Adenosine 5-diphosphate + H+, proton + Starch, X+2 glucose units | chloroplast | 2.4.1.21 | ATTsu_0_3G10200 | -
ATP:D-fructose 6-phosphotransferase | Adenosine 5-triphosphate + H+, proton + D-Fructose + 0.00129479 prot_Q9C524 → Adenosine 5-diphosphate + D-Fructose 6-phosphate | chloroplast | 2.7.1.1, 2.7.1.4 | At1g66430 | -
UDP-glucose:D-fructose-6-phosphate 2-alpha-D-glucosyltransferase | UDP-Glucose + D-Fructose 6-phosphate + 0.447799 prot_standard → Uridine diphosphate + H+, proton + Sucrose 6'-phosphate | chloroplast | 2.4.1.14 | - | -
alpha-D-glucose 1,6-phosphomutase | 2 H+, proton + Glucose 1-phosphate + 0.11664 prot_G01230 → D-Glucose 6-phosphate | chloroplast | 5.4.2.2 | ATTsu_0_5G50800 | -
D-glucose-6-phosphate aldose-ketose-isomerase | D-Glucose 6-phosphate + 0.00562206 prot_G01162 → D-Fructose 6-phosphate | chloroplast | 5.3.1.9 | ATTsu_0_4G31750 | -
D-glucose-6-phosphate aldose-ketose-isomerase (reversible) | D-Fructose 6-phosphate + 0.0239154 prot_G01162 → D-Glucose 6-phosphate | chloroplast | 5.3.1.9 | ATTsu_0_4G31750 | -
alpha-D-glucose 1,6-phosphomutase (reversible) | D-Glucose 6-phosphate + 0.0395638 prot_G01230 → 2 H+, proton + Glucose 1-phosphate | chloroplast | 5.4.2.2 | ATTsu_0_5G50800 | -
Phosphoglucomutase (reversible) | Glucose 1-phosphate + 0.11664 prot_G01230 → beta-D-glucose 6-phosphate | chloroplast | 5.4.2.2 | ATTsu_0_5G50800 | -
Phosphoglucomutase | beta-D-glucose 6-phosphate + 0.0395638 prot_G01230 → Glucose 1-phosphate | chloroplast | 5.4.2.2 | ATTsu_0_5G50800 | -
1,4-alpha-D-Glucan:orthophosphate alpha-D-glucosyltransferase (reversible) | Glucose 1-phosphate + 0.177574 prot_G00120 + Starch, X+2 glucose units → Orthophosphate + Starch, X+3 glucose units | chloroplast | 3.2.1.1, 2.4.1.1 | ATTsu_0_1G62540 | -
disproportionating enzyme | 0.0258515 prot_G01454 + 2 Starch, X+3 glucose units → Glucose + Starch, X+5 glucose units | chloroplast | 2.4.1.25 | ATTsu_0_5G63610 | -
amylase | H2O, water + 0.0181736 prot_G00120 + 0.0115805 prot_G00891 + Starch, X+5 glucose units → Maltose + Starch, X+3 glucose units | chloroplast | 3.2.1.1, 3.2.1.2 | ATTsu_0_1G62540 and ATTsu_0_3G33150 | -
disproportionating enzyme | Maltose + 11.5338 prot_G01454 + Starch, X+1 glucose units → Glucose + Starch, X+2 glucose units | chloroplast | 2.4.1.25 | ATTsu_0_5G63610 | -
disproportionating enzyme | Maltose + 11.5338 prot_G01454 + Starch, X+2 glucose units → Glucose + Starch, X+3 glucose units | chloroplast | 2.4.1.25 | ATTsu_0_5G63610 | -
1,4-alpha-D-Glucan:orthophosphate alpha-D-glucosyltransferase | Orthophosphate + 0.272711 prot_G00120 + Starch, X+3 glucose units → Glucose 1-phosphate + Starch, X+2 glucose units | chloroplast | 3.2.1.1, 2.4.1.1 | ATTsu_0_1G62540 | -
(starch) phosphorylase | Orthophosphate + 0.272711 prot_G00120 + 0.309883 prot_Q9SD76 + Starch, X+2 glucose units → Glucose 1-phosphate + Starch, X+1 glucose units | chloroplast | 3.2.1.1, 2.4.1.1 | ATTsu_0_1G62540 and At3g46970 | -
starch synthase | ADP-Glucose + 0.0825 prot_G00996 + Starch, X+1 glucose units → Adenosine 5-diphosphate + H+, proton + Starch, X+2 glucose units | chloroplast | 2.4.1.21 | ATTsu_0_4G25780 | -
starch synthase | ADP-Glucose + 0.0611186 prot_G00670 + Starch, X+2 glucose units → Adenosine 5-diphosphate + H+, proton + Starch, X+3 glucose units | chloroplast | 2.4.1.21 | ATTsu_0_3G10200 | -
amylase | H2O, water + 0.0181736 prot_G00120 + 0.0115805 prot_G00891 + Starch, X+3 glucose units → Maltose + Starch, X+1 glucose units | chloroplast | 3.2.1.1, 3.2.1.2 | ATTsu_0_1G62540 and ATTsu_0_3G33150 | -
starch synthase | ADP-Glucose + 0.0503061 prot_G01469 + Starch, X+1 glucose units → Adenosine 5-diphosphate + H+, proton + Starch, X+2 glucose units | chloroplast | 2.4.1.21 | ATTsu_0_5G31140 | -
starch synthase | ADP-Glucose + 0.0825 prot_G00996 + Starch, X+2 glucose units → Adenosine 5-diphosphate + H+, proton + Starch, X+3 glucose units | chloroplast | 2.4.1.21 | ATTsu_0_4G25780 | -
amylase | H2O, water + 0.0181736 prot_G00120 + 0.0111997 prot_G01115 + Starch, X+3 glucose units → Maltose + Starch, X+1 glucose units | chloroplast | 3.2.1.1, 3.2.1.2 | ATTsu_0_1G62540 and ATTsu_0_4G10580 | -
amylase | H2O, water + 0.0181736 prot_G00120 + 0.0144462 prot_Q8L762 + Starch, X+3 glucose units → Maltose + Starch, X+1 glucose units | chloroplast | 3.2.1.1, 3.2.1.2 | ATTsu_0_1G62540 and At2g32290 | -
amylase | H2O, water + 0.0181736 prot_G00120 + 0.0121664 prot_P25853 + Starch, X+3 glucose units → Maltose + Starch, X+1 glucose units | chloroplast | 3.2.1.1, 3.2.1.2 | ATTsu_0_1G62540 and At4g15210 | -
amylase | H2O, water + 0.0181736 prot_G00120 + 0.0133145 prot_O23553 + Starch, X+3 glucose units → Maltose + Starch, X+1 glucose units | chloroplast | 3.2.1.1, 3.2.1.2 | ATTsu_0_1G62540 and At4g17090 | -
amylase | H2O, water + 0.0181736 prot_G00120 + 0.0126478 prot_Q8VYW2 + Starch, X+3 glucose units → Maltose + Starch, X+1 glucose units | chloroplast | 3.2.1.1, 3.2.1.2 | ATTsu_0_1G62540 and At5g18670 | -
starch synthase | ADP-Glucose + 0.0503061 prot_G01469 + Starch, X+2 glucose units → Adenosine 5-diphosphate + H+, proton + Starch, X+3 glucose units | chloroplast | 2.4.1.21 | ATTsu_0_5G31140 | -
amylase | H2O, water + 0.0181736 prot_G00120 + 0.0111997 prot_G01115 + Starch, X+5 glucose units → Maltose + Starch, X+3 glucose units | chloroplast | 3.2.1.1, 3.2.1.2 | ATTsu_0_1G62540 and ATTsu_0_4G10580 | -
amylase | H2O, water + 0.0181736 prot_G00120 + 0.0144462 prot_Q8L762 + Starch, X+5 glucose units → Maltose + Starch, X+3 glucose units | chloroplast | 3.2.1.1, 3.2.1.2 | ATTsu_0_1G62540 and At2g32290 | -
amylase | H2O, water + 0.0181736 prot_G00120 + 0.0121664 prot_P25853 + Starch, X+5 glucose units → Maltose + Starch, X+3 glucose units | chloroplast | 3.2.1.1, 3.2.1.2 | ATTsu_0_1G62540 and At4g15210 | -
amylase | H2O, water + 0.0181736 prot_G00120 + 0.0133145 prot_O23553 + Starch, X+5 glucose units → Maltose + Starch, X+3 glucose units | chloroplast | 3.2.1.1, 3.2.1.2 | ATTsu_0_1G62540 and At4g17090 | -
amylase | H2O, water + 0.0181736 prot_G00120 + 0.0126478 prot_Q8VYW2 + Starch, X+5 glucose units → Maltose + Starch, X+3 glucose units | chloroplast | 3.2.1.1, 3.2.1.2 | ATTsu_0_1G62540 and At5g18670 | -
sucrose-6F-phosphate phosphohydrolase | H2O, water + Sucrose 6'-phosphate + 0.447799 prot_standard → Orthophosphate + 2 H+, proton + Sucrose | chloroplast | 3.1.3.24 | - | -
sucrose glucohydrolase | H2O, water + Sucrose + 0.447799 prot_standard → Glucose + D-Fructose | chloroplast | 3.2.1.10, 3.2.1.20, 3.2.1.26, 3.2.1.48 | - | -
UDP-glucose:D-fructose 2-alpha-D-glucosyltransferase | UDP-Glucose + D-Fructose + 0.647426 prot_Q00917 → Uridine diphosphate + H+, proton + Sucrose | chloroplast | 2.4.1.13 | At5g49190 | -

Genes: ATTsu_0_1G14480, ATTsu_0_2G21470, ATTsu_0_5G26920, ATTsu_0_5G47500, At1g27680, ATTsu_0_5G63610, ATTsu_0_5G50800, ATTsu_0_1G39400, At1g66430, ATTsu_0_4G31750, At5g49190, At4g11980, ATTsu_0_1G62540, At3g46970, ATTsu_0_3G10200, ATTsu_0_4G25780, ATTsu_0_5G31140, ATTsu_0_3G51610, ATTsu_0_3G33150, ATTsu_0_4G10580, At2g32290, At4g15210, At4g17090, At5g18670